Streptomycin biosynthesis - Lacticaseibacillus paracasei BD-II
KEGG pathway lcs00521
Organism: Lacticaseibacillus paracasei BD-II (Prokaryotes > Bacteria > Bacilli > Lacticaseibacillus)
Derived from the reference map by orthology, which does not show that the pathway is active here.
Class: Metabolism > Biosynthesis of other secondary metabolites

Streptomycin is an aminocyclitol-aminoglycoside antibiotic produced by Streptomyces griseus. Streptomycin consists of aminocyclitol (streptidine), 6-deoxyhexose (streptose), and N-methyl-L-glucosamine moieties, which are formed by independent biosynthetic pathways. All of the moieties are derived from D-glucose. The streptidine moiety is synthesized via myo-inositol, which is then oxidized at C-1 and transaminated to give scyllo-inosamine. After phosphorylation, the compound is transamidinated by arginine. The same procedure is repeated at the C-3 position. The streptose moiety is made from D-glucose via a dTDP-glucose pathway. The exact biosynthetic route for the N-methyl-L-glucosamine moiety is unknown, though the biosynthetic gene cluster have been proposed.

## dTDP-L-Rha biosynthesis, Glc-1P => dTDP-L-Rha (module M00793, complete in this genome)
(1) D-Glucose 1-phosphate => dTDP-glucose. dTTP + D-Glucose 1-phosphate <=> Diphosphate + dTDP-glucose (R02328, EC 2.7.7.24). Catalysed by glucose-1-phosphate thymidylyltransferase: rffH (LCBD_2155), LCBD_2200.
(2) dTDP-glucose => dTDP-4-oxo-6-deoxy-D-glucose. dTDP-glucose <=> dTDP-4-oxo-6-deoxy-D-glucose + H2O (R06513, EC 4.2.1.46). Catalysed by dTDP-glucose 4,6-dehydratase: LCBD_2153, LCBD_2198.
(3) dTDP-4-oxo-6-deoxy-D-glucose <=> dTDP-4-dehydro-beta-L-rhamnose (R06514, EC 5.1.3.13). Catalysed by dTDP-4-dehydrorhamnose 3,5-epimerase: LCBD_2154, LCBD_2199.
(4) dTDP-4-dehydro-beta-L-rhamnose => dTDP-L-rhamnose. dTDP-L-rhamnose + NADP+ <=> dTDP-4-dehydro-beta-L-rhamnose + NADPH + H+ (R02777, EC 1.1.1.133). Catalysed by dTDP-4-dehydrorhamnose reductase: LCBD_2152, LCBD_2197.

## Further reactions
* D-Glucose 1-phosphate <=> D-Glucose 6-phosphate (R08639, EC 5.4.2.2). Catalysed by phosphoglucomutase: LCBD_1044.
* 1D-myo-Inositol 3-phosphate => myo-Inositol. 1D-myo-Inositol 3-phosphate + H2O <=> myo-Inositol + Orthophosphate (R01187, EC 3.1.3.25). Catalysed by myo-inositol-1(or 4)-monophosphatase: suhB (LCBD_1519).
* myo-Inositol => 2,4,6/3,5-Pentahydroxycyclohexanone. myo-Inositol + NAD+ <=> 2,4,6/3,5-Pentahydroxycyclohexanone + NADH + H+ (R01183, EC 1.1.1.18). Catalysed by myo-inositol 2-dehydrogenase / D-chiro-inositol 1-dehydrogenase: LCBD_0221, LCBD_0222.

## Compounds on the reference map, across all species
D-Glucose; D-Glucose 6-phosphate; D-Glucose 1-phosphate; myo-Inositol; Streptomycin; dTDP-4-dehydro-beta-L-rhamnose; 2,4,6/3,5-Pentahydroxycyclohexanone; dTDP-glucose; Streptidine 6-phosphate; Streptomycin 6-phosphate; 1-Amino-1-deoxy-scyllo-inositol; Dihydrostreptomycin 6-phosphate; 1-Amino-1-deoxy-scyllo-inositol 4-phosphate; 1-Guanidino-1-deoxy-scyllo-inositol 4-phosphate; 1D-1-Guanidino-3-amino-1,3-dideoxy-scyllo-inositol; dTDP-L-rhamnose; dTDP-L-dihydrostreptose; 1D-myo-Inositol 3-phosphate; 1-Guanidino-1-deoxy-scyllo-inositol; 1D-1-Guanidino-1-deoxy-3-dehydro-scyllo-inositol; O-(1->4)-alpha-L-Dihydrostreptosyl-streptidine 6-phosphate; NDP-N-methyl-L-glucosamine; N1-Amidinostreptamine 6-phosphate; dTDP-4-oxo-6-deoxy-D-glucose

## Modules complete in this genome
* dTDP-L-Rha biosynthesis, Glc-1P => dTDP-L-Rha (M00793)

## Drugs
* Streptomycin (INN)

## Related pathways
* Polyketide sugar unit biosynthesis
